O-Antigen nucleotide sugar biosynthesis - Ruegeria sp. YS9
KEGG pathway ruy00541
Organism: Ruegeria sp. YS9 (Prokaryotes > Bacteria > Alphaproteobacteria > Ruegeria)
The steps and any description are KEGG's general ones. This genome's genes are matched to them by orthology.
Only part of this genome's gene assignments is listed here.
Class: Metabolism > Glycan biosynthesis and metabolism

dTDP-L-Rha biosynthesis, Glc-1P => dTDP-L-Rha (module M00793, complete in this genome)
Step 1: D-Glucose 1-phosphate => dTDP-glucose. dTTP + D-Glucose 1-phosphate <=> Diphosphate + dTDP-glucose (R02328, EC 2.7.7.24). Catalysed by glucose-1-phosphate thymidylyltransferase: rfbA (NOR97_17240).
Step 2: dTDP-glucose => dTDP-4-oxo-6-deoxy-D-glucose. dTDP-glucose <=> dTDP-4-oxo-6-deoxy-D-glucose + H2O (R06513, EC 4.2.1.46). Catalysed by dTDP-glucose 4,6-dehydratase: rfbB (NOR97_17230).
Step 3: dTDP-4-oxo-6-deoxy-D-glucose <=> dTDP-4-dehydro-beta-L-rhamnose (R06514, EC 5.1.3.13). Catalysed by dTDP-4-dehydrorhamnose 3,5-epimerase: rfbC (NOR97_17225).
Step 4: dTDP-4-dehydro-beta-L-rhamnose => dTDP-L-rhamnose. dTDP-L-rhamnose + NADP+ <=> dTDP-4-dehydro-beta-L-rhamnose + NADPH + H+ (R02777, EC 1.1.1.133). Catalysed by dTDP-4-dehydrorhamnose reductase: rfbD (NOR97_17235).

CMP-KDO biosynthesis, ribulose-5P => CMP-KDO (module M00063, partly present)
Step 1: D-Ribulose 5-phosphate <=> D-Arabinose 5-phosphate. D-Arabinose 5-phosphate <=> D-Ribulose 5-phosphate (R01530, EC 5.3.1.13). Catalysed by arabinose-5-phosphate isomerase: NOR97_16225.
Step 2: D-Arabinose 5-phosphate => 3-Deoxy-D-manno-octulosonate 8-phosphate. 3-Deoxy-D-manno-octulosonate 8-phosphate + Orthophosphate <=> Phosphoenolpyruvate + D-Arabinose 5-phosphate + H2O (R03254, EC 2.5.1.55). Catalysed by 2-dehydro-3-deoxyphosphooctonate aldolase (KDO 8-P synthase): kdsA (NOR97_12070).
Step 3: 3-Deoxy-D-manno-octulosonate 8-phosphate => 3-Deoxy-D-manno-octulosonate. Reaction R03350.
Step 4: 3-Deoxy-D-manno-octulosonate => CMP-3-deoxy-D-manno-octulosonate. Reaction R03351.

CDP-Abe biosynthesis, Glc-1P => CDP-Abe (module M01030, partly present)
Step 1: D-Glucose 1-phosphate <=> CDP-glucose. CTP + D-Glucose 1-phosphate <=> Diphosphate + CDP-glucose (R00956, EC 2.7.7.33). Catalysed by glucose-1-phosphate cytidylyltransferase: rfbF (NOR97_20635).
Step 2: CDP-glucose => CDP-4-dehydro-6-deoxy-D-glucose. CDP-glucose <=> CDP-4-dehydro-6-deoxy-D-glucose + H2O (R02426, EC 4.2.1.45). Catalysed by CDP-glucose 4,6-dehydratase: rfbG (NOR97_20640).
Step 3: CDP-4-dehydro-6-deoxy-D-glucose => CDP-4-dehydro-3,6-dideoxy-D-glucose. Reaction R03391 or R03392.
Step 4: CDP-4-dehydro-3,6-dideoxy-D-glucose => CDP-abequose. Reaction R08711.

Further reactions
  N-Acetyl-alpha-D-glucosamine 1-phosphate => UDP-N-acetyl-alpha-D-glucosamine. UTP + N-Acetyl-alpha-D-glucosamine 1-phosphate <=> Diphosphate + UDP-N-acetyl-alpha-D-glucosamine (R00416, EC 2.7.7.23). Catalysed by bifunctional UDP-N-acetylglucosamine pyrophosphorylase / glucosamine-1-phosphate N-acetyltransferase: glmU (NOR97_10425).

Modules complete in this genome
  dTDP-L-Rha biosynthesis, Glc-1P => dTDP-L-Rha (M00793)
